A KEGG organism pathway
Organism: Mycolicibacterium smegmatis INHR1 (Prokaryotes > Bacteria > Actinomycetota > Mycolicibacterium)
The steps and any description are KEGG's general ones. This genome's genes are matched to them by orthology.

Genes:
- LI99_27600: DNA repair protein [K10979]
- LI99_27550: ATP-dependent DNA ligase [K01971; EC 6.5.1.1]

The pathway described above: Non-homologous end-joining - Mycolicibacterium smegmatis INHR1
KEGG pathway msn03450
Class: Genetic Information Processing > Replication and repair
